Glycerophospholipid metabolism in Segatella oris
Subsystem of 28135.5 (emmamglass/PATHGENN), a genome-scale metabolic model of Segatella oris. It holds 14 reactions and 14 genes.
The model file names no subsystems; reactions are grouped by the subsystem or pathway that their identifiers have in BiGG, VMH, KEGG or MetaCyc, so a group may be only a fragment of its pathway.
Identifiers like poc:NCTC13071_00555 are KEGG genes, often of other species, which seem to stand in for this genome's matching genes.

1. Cholinephosphate Cytidylyltransferase, EC 2.7.7.15
   Phosphocholine + CTP <-> CDPcholine + PPi  (cytosol)
   Genes: poc:NCTC13071_00555

2. Phosphatidylglycerophosphate phosphohydrolase, EC 3.1.3.27
   Phosphatidylglycerophosphate + H2O <-> Phosphatidylglycerol + Phosphate  (cytosol)
   Genes: poc:NCTC13071_00822 or pit:PIN17_A0288

3. cardiolipin synthase, EC 2.7.8.-
   2 Phosphatidylglycerol <-> Cardiolipin + Glycerol  (cytosol)
   Genes: poc:NCTC13071_02718 or poc:NCTC13071_01898

4. Phsophatidyl-L-serine carboxy-lyase, EC 4.1.1.65
   ps_BS + H+ <-> Phosphatidylethanolamine + CO2  (cytosol)
   Genes: poc:NCTC13071_02291

5. L-2-Lysophosphatidylethanolamine aldehydohydrolase, EC 3.1.1.5
   L-1-Lysophosphatidylethanolamine + H2O <-> Carboxylic acid + H+ + Glycerophosphoethanolamine  (cytosol)
   Genes: dal:Dalk_2094

6. 1-Acyl-sn-glycero-3-phosphoethanolamine aldehydohydrolase, EC 3.1.1.5
   L-2-Lysophosphatidylethanolamine + H2O <-> Carboxylic acid + H+ + Glycerophosphoethanolamine  (cytosol)
   Genes: dal:Dalk_2094

7. 2-Lysophosphatidylcholine Acylhydrolase, EC 3.1.1.5
   2-Lysolecithin + H2O <-> Carboxylic acid + H+ + Glycerophosphocholine  (cytosol)
   Genes: dal:Dalk_2094

8. Sn-Glycero-3-Phosphocholine Glycerophosphohydrolase, EC 3.1.4.2, 3.1.4.46
   Glycerophosphocholine + H2O -> Choline + H+ + Glycerol-3-phosphate  (cytosol)
   Genes: euz:DVS28_a5011 or poc:NCTC13071_00858

9. RXN-6841, EC 1.1.5.3, 1.1.99.5
   FAD + Glycerol-3-phosphate <-> FADH2 + Glycerone-phosphate  (cytosol)
   Genes: poc:NCTC13071_02542 or poc:NCTC13071_02540 or poc:NCTC13071_02541

10. 1.1.1.8-RXN, EC 1.1.1.94
   NAD + Glycerol-3-phosphate <-> NADH + H+ + Glycerone-phosphate  (cytosol)
   Genes: poc:NCTC13071_00338

11. Glycerol-3-Phosphate Dehydrogenase (Nad(P)+)-(Nadp), EC 1.1.1.94
   NADP + Glycerol-3-phosphate <-> NADPH + H+ + Glycerone-phosphate  (cytosol)
   Genes: poc:NCTC13071_00338

12. 2-Acyl-sn-glycero-3-phosphocholine acylhydrolase, EC 3.1.1.5
   3-Lysolecithin + H2O <-> Fatty acid + H+ + Glycerophosphocholine  (cytosol)
   Genes: dal:Dalk_2094

13. Glycerophosphodiester phosphodiesterase (Glycerophosphoethanolamine), EC 3.1.4.2, 3.1.4.46
   Glycerophosphoethanolamine + H2O -> Aminoethanol + H+ + Glycerol-3-phosphate  (cytosol)
   Genes: euz:DVS28_a5011 or poc:NCTC13071_00858

14. CTP:phosphatidate cytidyltransferase, EC 2.7.7.41
   1,2-diacyl-sn-glycerol 3-phosphate + CTP <-> PPi + CDP-diacylglycerol  (cytosol)
   Genes: poc:NCTC13071_00060

Genes: poc:NCTC13071_02542, poc:NCTC13071_02540, poc:NCTC13071_02541, poc:NCTC13071_00555, poc:NCTC13071_00338, poc:NCTC13071_00822, pit:PIN17_A0288, euz:DVS28_a5011, poc:NCTC13071_00858, poc:NCTC13071_02291, dal:Dalk_2094, poc:NCTC13071_02718, poc:NCTC13071_01898, poc:NCTC13071_00060